One subsystem of ecModel_batch (SysBioChalmers/EnzymeConstrained_humanModels), a genome-scale metabolic model of Homo sapiens: 538 reactions and 61 genes (part 2 of 3).

reaction | equation | compartment | EC | gene rule | PMID
(No19) | pmet_HMR_1065 [cytosol] + 4.6296e-05 prot_Q4G176 [extracellular] -> 9,10-epoxy-(6Z,12Z)-octadecadienoic acid [cytosol] + acetyl-CoA [cytosol] + AMP [cytosol] + H2O2 [cytosol] + NADH [cytosol] + PPi [cytosol] | several | - | ACSF3 | -
(No20) | 8.4175e-07 prot_Q8N9L9 [extracellular] + pmet_HMR_1065 [cytosol] -> 9,10-epoxy-(6Z,12Z)-octadecadienoic acid [cytosol] + acetyl-CoA [cytosol] + AMP [cytosol] + H2O2 [cytosol] + NADH [cytosol] + PPi [cytosol] | several | - | ACOT4 | -
(No21) | pmet_HMR_1065 [cytosol] + 4.5612e-06 prot_Q9UHK6 [extracellular] -> 9,10-epoxy-(6Z,12Z)-octadecadienoic acid [cytosol] + acetyl-CoA [cytosol] + AMP [cytosol] + H2O2 [cytosol] + NADH [cytosol] + PPi [cytosol] | several | - | AMACR | -
(No2) | 2.1786e-05 prot_Q16678 [extracellular] + pmet_HMR_0950 [cytosol] -> 11,12-EET [cytosol] + H2O [cytosol] + NADP+ [cytosol] | several | - | CYP1B1 | -
(No3) | 2.1786e-05 prot_P04798 [extracellular] + pmet_HMR_0950 [cytosol] -> 11,12-EET [cytosol] + H2O [cytosol] + NADP+ [cytosol] | several | - | CYP1A1 | -
(No4) | 2.1786e-05 prot_Q7Z449 [extracellular] + pmet_HMR_0950 [cytosol] -> 11,12-EET [cytosol] + H2O [cytosol] + NADP+ [cytosol] | several | - | CYP2U1 | -
(No5) | 2.1786e-05 prot_Q96SQ9 [extracellular] + pmet_HMR_0950 [cytosol] -> 11,12-EET [cytosol] + H2O [cytosol] + NADP+ [cytosol] | several | - | CYP2S1 | -
(arm) | arachidonate + FADH2 + O2 -> pmet_HMR_0951 | cytosol | - | CYP2E1 or CYP1B1 or CYP1A1 or CYP2U1 or CYP2S1 or CYP3A7-CYP3A51P | -
(No1) | 1.7147e-05 prot_P05181 [extracellular] + pmet_HMR_0951 [cytosol] -> 11,12-EET [cytosol] + FAD [cytosol] + H2O [cytosol] | several | - | CYP2E1 | -
(No2) | 2.2694e-06 prot_Q16678 [extracellular] + pmet_HMR_0951 [cytosol] -> 11,12-EET [cytosol] + FAD [cytosol] + H2O [cytosol] | several | - | CYP1B1 | -
(No3) | 2.2694e-06 prot_P04798 [extracellular] + pmet_HMR_0951 [cytosol] -> 11,12-EET [cytosol] + FAD [cytosol] + H2O [cytosol] | several | - | CYP1A1 | -
(No4) | 2.2694e-06 prot_Q7Z449 [extracellular] + pmet_HMR_0951 [cytosol] -> 11,12-EET [cytosol] + FAD [cytosol] + H2O [cytosol] | several | - | CYP2U1 | -
(No5) | 2.2694e-06 prot_Q96SQ9 [extracellular] + pmet_HMR_0951 [cytosol] -> 11,12-EET [cytosol] + FAD [cytosol] + H2O [cytosol] | several | - | CYP2S1 | -
(arm) | arachidonate + H+ + NADPH + O2 -> pmet_HMR_0954 | cytosol | - | CYP2E1 or CYP1B1 or CYP1A1 or CYP2U1 or CYP2S1 | -
(No1) | 1.177e-05 prot_P05181 [extracellular] + pmet_HMR_0954 [cytosol] -> 14,15-EET [cytosol] + H2O [cytosol] + NADP+ [cytosol] | several | - | CYP2E1 | -
(No1) | 14,15-EET [cytosol] + H2O [cytosol] + 0.00020745 prot_P07099 [extracellular] -> 14,15-DHET [cytosol] | several | - | EPHX1 | -
(arm) | 14,15-EET + ATP + CoA + H+ + 2 H2O + NAD+ + O2 -> pmet_HMR_1068 | cytosol | - | ACAA1 or HSD17B10 or HADHA or ACOX3 or ACOT7 or ACOT8 or ACOT2 or ECHS1 or SLC27A1 or HSD17B4 or HADHB or HADH or SLC27A3 or AASDH or ACOX1 or ACSF2 or SLC27A4 or ACAA2 or ACSF3 or ACOT4 or AMACR | -
(No1) | 1.8769e-05 prot_P09110 [extracellular] + pmet_HMR_1068 [cytosol] -> 12,13-epoxy-(6Z,9Z)-octadecadienoic acid [cytosol] + acetyl-CoA [cytosol] + AMP [cytosol] + H2O2 [cytosol] + NADH [cytosol] + PPi [cytosol] | several | - | ACAA1 | -
(arm) | 12,13-epoxy-(6Z,9Z)-octadecadienoic acid + ATP + CoA + 2 H2O + NAD+ + O2 -> pmet_HMR_1069 | cytosol | - | ACAA1 or HSD17B10 or HADHA or ACOX3 or ACOT7 or ACOT8 or ACOT2 or ECHS1 or SLC27A1 or HSD17B4 or HADHB or HADH or SLC27A3 or AASDH or ACOX1 or ACSF2 or SLC27A4 or ACAA2 or ACSF3 or ACOT4 or AMACR | -
(No1) | 1.8769e-05 prot_P09110 [extracellular] + pmet_HMR_1069 [cytosol] -> 10,11-epoxy-(4Z,7Z)-hexadecadienoic acid [cytosol] + acetyl-CoA [cytosol] + AMP [cytosol] + 2 H+ [cytosol] + H2O2 [cytosol] + NADH [cytosol] + PPi [cytosol] | several | - | ACAA1 | -
(arm) | 10,11-epoxy-(4Z,7Z)-hexadecadienoic acid + ATP + CoA + H+ + 2 H2O + NAD+ + O2 -> pmet_HMR_1070 | cytosol | - | ACAA1 or HSD17B10 or HADHA or ACOX3 or ACOT7 or ACOT8 or ACOT2 or ECHS1 or SLC27A1 or HSD17B4 or HADHB or HADH or SLC27A3 or AASDH or ACOX1 or ACSF2 or SLC27A4 or ACAA2 or ACSF3 or ACOT4 or AMACR | -
(No1) | 1.8769e-05 prot_P09110 [extracellular] + pmet_HMR_1070 [cytosol] -> 8,9-epoxy-(5Z)-tetradecenoic acid [cytosol] + acetyl-CoA [cytosol] + AMP [cytosol] + H2O2 [cytosol] + NADH [cytosol] + PPi [cytosol] | several | - | ACAA1 | -
(No2) | 1.5288e-07 prot_Q99714 [extracellular] + pmet_HMR_1070 [cytosol] -> 8,9-epoxy-(5Z)-tetradecenoic acid [cytosol] + acetyl-CoA [cytosol] + AMP [cytosol] + H2O2 [cytosol] + NADH [cytosol] + PPi [cytosol] | several | - | HSD17B10 | -
(No3) | 2.3837e-06 prot_P40939 [extracellular] + pmet_HMR_1070 [cytosol] -> 8,9-epoxy-(5Z)-tetradecenoic acid [cytosol] + acetyl-CoA [cytosol] + AMP [cytosol] + H2O2 [cytosol] + NADH [cytosol] + PPi [cytosol] | several | - | HADHA | -
(No4) | 12.8601 prot_O15254 [extracellular] + pmet_HMR_1070 [cytosol] -> 8,9-epoxy-(5Z)-tetradecenoic acid [cytosol] + acetyl-CoA [cytosol] + AMP [cytosol] + H2O2 [cytosol] + NADH [cytosol] + PPi [cytosol] | several | - | ACOX3 | -
(No5) | 8.4175e-07 prot_O00154 [extracellular] + pmet_HMR_1070 [cytosol] -> 8,9-epoxy-(5Z)-tetradecenoic acid [cytosol] + acetyl-CoA [cytosol] + AMP [cytosol] + H2O2 [cytosol] + NADH [cytosol] + PPi [cytosol] | several | - | ACOT7 | -
(No6) | 1.5964e-07 prot_O14734 [extracellular] + pmet_HMR_1070 [cytosol] -> 8,9-epoxy-(5Z)-tetradecenoic acid [cytosol] + acetyl-CoA [cytosol] + AMP [cytosol] + H2O2 [cytosol] + NADH [cytosol] + PPi [cytosol] | several | - | ACOT8 | -
(No7) | 8.4175e-07 prot_P49753 [extracellular] + pmet_HMR_1070 [cytosol] -> 8,9-epoxy-(5Z)-tetradecenoic acid [cytosol] + acetyl-CoA [cytosol] + AMP [cytosol] + H2O2 [cytosol] + NADH [cytosol] + PPi [cytosol] | several | - | ACOT2 | -
(No8) | 4.9017e-08 prot_P30084 [extracellular] + pmet_HMR_1070 [cytosol] -> 8,9-epoxy-(5Z)-tetradecenoic acid [cytosol] + acetyl-CoA [cytosol] + AMP [cytosol] + H2O2 [cytosol] + NADH [cytosol] + PPi [cytosol] | several | - | ECHS1 | -
(No9) | 4.6296e-05 prot_Q6PCB7 [extracellular] + pmet_HMR_1070 [cytosol] -> 8,9-epoxy-(5Z)-tetradecenoic acid [cytosol] + acetyl-CoA [cytosol] + AMP [cytosol] + H2O2 [cytosol] + NADH [cytosol] + PPi [cytosol] | several | - | SLC27A1 | -
(No10) | 1.4172e-06 prot_P51659 [extracellular] + pmet_HMR_1070 [cytosol] -> 8,9-epoxy-(5Z)-tetradecenoic acid [cytosol] + acetyl-CoA [cytosol] + AMP [cytosol] + H2O2 [cytosol] + NADH [cytosol] + PPi [cytosol] | several | - | HSD17B4 | -
(No11) | 1.8769e-05 prot_P55084 [extracellular] + pmet_HMR_1070 [cytosol] -> 8,9-epoxy-(5Z)-tetradecenoic acid [cytosol] + acetyl-CoA [cytosol] + AMP [cytosol] + H2O2 [cytosol] + NADH [cytosol] + PPi [cytosol] | several | - | HADHB | -
(No12) | 1.5288e-07 prot_Q16836 [extracellular] + pmet_HMR_1070 [cytosol] -> 8,9-epoxy-(5Z)-tetradecenoic acid [cytosol] + acetyl-CoA [cytosol] + AMP [cytosol] + H2O2 [cytosol] + NADH [cytosol] + PPi [cytosol] | several | - | HADH | -
(No13) | 4.6296e-05 prot_Q5K4L6 [extracellular] + pmet_HMR_1070 [cytosol] -> 8,9-epoxy-(5Z)-tetradecenoic acid [cytosol] + acetyl-CoA [cytosol] + AMP [cytosol] + H2O2 [cytosol] + NADH [cytosol] + PPi [cytosol] | several | - | SLC27A3 | -
(No14) | 4.6296e-05 prot_Q4L235 [extracellular] + pmet_HMR_1070 [cytosol] -> 8,9-epoxy-(5Z)-tetradecenoic acid [cytosol] + acetyl-CoA [cytosol] + AMP [cytosol] + H2O2 [cytosol] + NADH [cytosol] + PPi [cytosol] | several | - | AASDH | -
(No15) | 12.8601 prot_Q15067 [extracellular] + pmet_HMR_1070 [cytosol] -> 8,9-epoxy-(5Z)-tetradecenoic acid [cytosol] + acetyl-CoA [cytosol] + AMP [cytosol] + H2O2 [cytosol] + NADH [cytosol] + PPi [cytosol] | several | - | ACOX1 | -
(No16) | 4.6296e-05 prot_Q96CM8 [extracellular] + pmet_HMR_1070 [cytosol] -> 8,9-epoxy-(5Z)-tetradecenoic acid [cytosol] + acetyl-CoA [cytosol] + AMP [cytosol] + H2O2 [cytosol] + NADH [cytosol] + PPi [cytosol] | several | - | ACSF2 | -
(No17) | 4.6296e-05 prot_Q6P1M0 [extracellular] + pmet_HMR_1070 [cytosol] -> 8,9-epoxy-(5Z)-tetradecenoic acid [cytosol] + acetyl-CoA [cytosol] + AMP [cytosol] + H2O2 [cytosol] + NADH [cytosol] + PPi [cytosol] | several | - | SLC27A4 | -
(No18) | 1.8769e-05 prot_P42765 [extracellular] + pmet_HMR_1070 [cytosol] -> 8,9-epoxy-(5Z)-tetradecenoic acid [cytosol] + acetyl-CoA [cytosol] + AMP [cytosol] + H2O2 [cytosol] + NADH [cytosol] + PPi [cytosol] | several | - | ACAA2 | -
(No19) | 4.6296e-05 prot_Q4G176 [extracellular] + pmet_HMR_1070 [cytosol] -> 8,9-epoxy-(5Z)-tetradecenoic acid [cytosol] + acetyl-CoA [cytosol] + AMP [cytosol] + H2O2 [cytosol] + NADH [cytosol] + PPi [cytosol] | several | - | ACSF3 | -
(No20) | 8.4175e-07 prot_Q8N9L9 [extracellular] + pmet_HMR_1070 [cytosol] -> 8,9-epoxy-(5Z)-tetradecenoic acid [cytosol] + acetyl-CoA [cytosol] + AMP [cytosol] + H2O2 [cytosol] + NADH [cytosol] + PPi [cytosol] | several | - | ACOT4 | -
(No21) | 4.5612e-06 prot_Q9UHK6 [extracellular] + pmet_HMR_1070 [cytosol] -> 8,9-epoxy-(5Z)-tetradecenoic acid [cytosol] + acetyl-CoA [cytosol] + AMP [cytosol] + H2O2 [cytosol] + NADH [cytosol] + PPi [cytosol] | several | - | AMACR | -
(No2) | 1.5288e-07 prot_Q99714 [extracellular] + pmet_HMR_1069 [cytosol] -> 10,11-epoxy-(4Z,7Z)-hexadecadienoic acid [cytosol] + acetyl-CoA [cytosol] + AMP [cytosol] + 2 H+ [cytosol] + H2O2 [cytosol] + NADH [cytosol] + PPi [cytosol] | several | - | HSD17B10 | -
(No3) | 2.3837e-06 prot_P40939 [extracellular] + pmet_HMR_1069 [cytosol] -> 10,11-epoxy-(4Z,7Z)-hexadecadienoic acid [cytosol] + acetyl-CoA [cytosol] + AMP [cytosol] + 2 H+ [cytosol] + H2O2 [cytosol] + NADH [cytosol] + PPi [cytosol] | several | - | HADHA | -
(No4) | 12.8601 prot_O15254 [extracellular] + pmet_HMR_1069 [cytosol] -> 10,11-epoxy-(4Z,7Z)-hexadecadienoic acid [cytosol] + acetyl-CoA [cytosol] + AMP [cytosol] + 2 H+ [cytosol] + H2O2 [cytosol] + NADH [cytosol] + PPi [cytosol] | several | - | ACOX3 | -
(No5) | 8.4175e-07 prot_O00154 [extracellular] + pmet_HMR_1069 [cytosol] -> 10,11-epoxy-(4Z,7Z)-hexadecadienoic acid [cytosol] + acetyl-CoA [cytosol] + AMP [cytosol] + 2 H+ [cytosol] + H2O2 [cytosol] + NADH [cytosol] + PPi [cytosol] | several | - | ACOT7 | -
(No6) | 1.5964e-07 prot_O14734 [extracellular] + pmet_HMR_1069 [cytosol] -> 10,11-epoxy-(4Z,7Z)-hexadecadienoic acid [cytosol] + acetyl-CoA [cytosol] + AMP [cytosol] + 2 H+ [cytosol] + H2O2 [cytosol] + NADH [cytosol] + PPi [cytosol] | several | - | ACOT8 | -
(No7) | 8.4175e-07 prot_P49753 [extracellular] + pmet_HMR_1069 [cytosol] -> 10,11-epoxy-(4Z,7Z)-hexadecadienoic acid [cytosol] + acetyl-CoA [cytosol] + AMP [cytosol] + 2 H+ [cytosol] + H2O2 [cytosol] + NADH [cytosol] + PPi [cytosol] | several | - | ACOT2 | -
(No8) | 4.9017e-08 prot_P30084 [extracellular] + pmet_HMR_1069 [cytosol] -> 10,11-epoxy-(4Z,7Z)-hexadecadienoic acid [cytosol] + acetyl-CoA [cytosol] + AMP [cytosol] + 2 H+ [cytosol] + H2O2 [cytosol] + NADH [cytosol] + PPi [cytosol] | several | - | ECHS1 | -
(No9) | 4.6296e-05 prot_Q6PCB7 [extracellular] + pmet_HMR_1069 [cytosol] -> 10,11-epoxy-(4Z,7Z)-hexadecadienoic acid [cytosol] + acetyl-CoA [cytosol] + AMP [cytosol] + 2 H+ [cytosol] + H2O2 [cytosol] + NADH [cytosol] + PPi [cytosol] | several | - | SLC27A1 | -
(No10) | 1.4172e-06 prot_P51659 [extracellular] + pmet_HMR_1069 [cytosol] -> 10,11-epoxy-(4Z,7Z)-hexadecadienoic acid [cytosol] + acetyl-CoA [cytosol] + AMP [cytosol] + 2 H+ [cytosol] + H2O2 [cytosol] + NADH [cytosol] + PPi [cytosol] | several | - | HSD17B4 | -
(No11) | 1.8769e-05 prot_P55084 [extracellular] + pmet_HMR_1069 [cytosol] -> 10,11-epoxy-(4Z,7Z)-hexadecadienoic acid [cytosol] + acetyl-CoA [cytosol] + AMP [cytosol] + 2 H+ [cytosol] + H2O2 [cytosol] + NADH [cytosol] + PPi [cytosol] | several | - | HADHB | -
(No12) | 1.5288e-07 prot_Q16836 [extracellular] + pmet_HMR_1069 [cytosol] -> 10,11-epoxy-(4Z,7Z)-hexadecadienoic acid [cytosol] + acetyl-CoA [cytosol] + AMP [cytosol] + 2 H+ [cytosol] + H2O2 [cytosol] + NADH [cytosol] + PPi [cytosol] | several | - | HADH | -
(No13) | 4.6296e-05 prot_Q5K4L6 [extracellular] + pmet_HMR_1069 [cytosol] -> 10,11-epoxy-(4Z,7Z)-hexadecadienoic acid [cytosol] + acetyl-CoA [cytosol] + AMP [cytosol] + 2 H+ [cytosol] + H2O2 [cytosol] + NADH [cytosol] + PPi [cytosol] | several | - | SLC27A3 | -
(No14) | 4.6296e-05 prot_Q4L235 [extracellular] + pmet_HMR_1069 [cytosol] -> 10,11-epoxy-(4Z,7Z)-hexadecadienoic acid [cytosol] + acetyl-CoA [cytosol] + AMP [cytosol] + 2 H+ [cytosol] + H2O2 [cytosol] + NADH [cytosol] + PPi [cytosol] | several | - | AASDH | -
(No15) | 12.8601 prot_Q15067 [extracellular] + pmet_HMR_1069 [cytosol] -> 10,11-epoxy-(4Z,7Z)-hexadecadienoic acid [cytosol] + acetyl-CoA [cytosol] + AMP [cytosol] + 2 H+ [cytosol] + H2O2 [cytosol] + NADH [cytosol] + PPi [cytosol] | several | - | ACOX1 | -
(No16) | 4.6296e-05 prot_Q96CM8 [extracellular] + pmet_HMR_1069 [cytosol] -> 10,11-epoxy-(4Z,7Z)-hexadecadienoic acid [cytosol] + acetyl-CoA [cytosol] + AMP [cytosol] + 2 H+ [cytosol] + H2O2 [cytosol] + NADH [cytosol] + PPi [cytosol] | several | - | ACSF2 | -
(No17) | 4.6296e-05 prot_Q6P1M0 [extracellular] + pmet_HMR_1069 [cytosol] -> 10,11-epoxy-(4Z,7Z)-hexadecadienoic acid [cytosol] + acetyl-CoA [cytosol] + AMP [cytosol] + 2 H+ [cytosol] + H2O2 [cytosol] + NADH [cytosol] + PPi [cytosol] | several | - | SLC27A4 | -
(No18) | 1.8769e-05 prot_P42765 [extracellular] + pmet_HMR_1069 [cytosol] -> 10,11-epoxy-(4Z,7Z)-hexadecadienoic acid [cytosol] + acetyl-CoA [cytosol] + AMP [cytosol] + 2 H+ [cytosol] + H2O2 [cytosol] + NADH [cytosol] + PPi [cytosol] | several | - | ACAA2 | -
(No19) | 4.6296e-05 prot_Q4G176 [extracellular] + pmet_HMR_1069 [cytosol] -> 10,11-epoxy-(4Z,7Z)-hexadecadienoic acid [cytosol] + acetyl-CoA [cytosol] + AMP [cytosol] + 2 H+ [cytosol] + H2O2 [cytosol] + NADH [cytosol] + PPi [cytosol] | several | - | ACSF3 | -
(No20) | 8.4175e-07 prot_Q8N9L9 [extracellular] + pmet_HMR_1069 [cytosol] -> 10,11-epoxy-(4Z,7Z)-hexadecadienoic acid [cytosol] + acetyl-CoA [cytosol] + AMP [cytosol] + 2 H+ [cytosol] + H2O2 [cytosol] + NADH [cytosol] + PPi [cytosol] | several | - | ACOT4 | -
(No21) | 4.5612e-06 prot_Q9UHK6 [extracellular] + pmet_HMR_1069 [cytosol] -> 10,11-epoxy-(4Z,7Z)-hexadecadienoic acid [cytosol] + acetyl-CoA [cytosol] + AMP [cytosol] + 2 H+ [cytosol] + H2O2 [cytosol] + NADH [cytosol] + PPi [cytosol] | several | - | AMACR | -
(No2) | 1.5288e-07 prot_Q99714 [extracellular] + pmet_HMR_1068 [cytosol] -> 12,13-epoxy-(6Z,9Z)-octadecadienoic acid [cytosol] + acetyl-CoA [cytosol] + AMP [cytosol] + H2O2 [cytosol] + NADH [cytosol] + PPi [cytosol] | several | - | HSD17B10 | -
(No3) | 2.3837e-06 prot_P40939 [extracellular] + pmet_HMR_1068 [cytosol] -> 12,13-epoxy-(6Z,9Z)-octadecadienoic acid [cytosol] + acetyl-CoA [cytosol] + AMP [cytosol] + H2O2 [cytosol] + NADH [cytosol] + PPi [cytosol] | several | - | HADHA | -
(No4) | 12.8601 prot_O15254 [extracellular] + pmet_HMR_1068 [cytosol] -> 12,13-epoxy-(6Z,9Z)-octadecadienoic acid [cytosol] + acetyl-CoA [cytosol] + AMP [cytosol] + H2O2 [cytosol] + NADH [cytosol] + PPi [cytosol] | several | - | ACOX3 | -
(No5) | 8.4175e-07 prot_O00154 [extracellular] + pmet_HMR_1068 [cytosol] -> 12,13-epoxy-(6Z,9Z)-octadecadienoic acid [cytosol] + acetyl-CoA [cytosol] + AMP [cytosol] + H2O2 [cytosol] + NADH [cytosol] + PPi [cytosol] | several | - | ACOT7 | -
(No6) | 1.5964e-07 prot_O14734 [extracellular] + pmet_HMR_1068 [cytosol] -> 12,13-epoxy-(6Z,9Z)-octadecadienoic acid [cytosol] + acetyl-CoA [cytosol] + AMP [cytosol] + H2O2 [cytosol] + NADH [cytosol] + PPi [cytosol] | several | - | ACOT8 | -
(No7) | 8.4175e-07 prot_P49753 [extracellular] + pmet_HMR_1068 [cytosol] -> 12,13-epoxy-(6Z,9Z)-octadecadienoic acid [cytosol] + acetyl-CoA [cytosol] + AMP [cytosol] + H2O2 [cytosol] + NADH [cytosol] + PPi [cytosol] | several | - | ACOT2 | -
(No8) | 4.9017e-08 prot_P30084 [extracellular] + pmet_HMR_1068 [cytosol] -> 12,13-epoxy-(6Z,9Z)-octadecadienoic acid [cytosol] + acetyl-CoA [cytosol] + AMP [cytosol] + H2O2 [cytosol] + NADH [cytosol] + PPi [cytosol] | several | - | ECHS1 | -
(No9) | 4.6296e-05 prot_Q6PCB7 [extracellular] + pmet_HMR_1068 [cytosol] -> 12,13-epoxy-(6Z,9Z)-octadecadienoic acid [cytosol] + acetyl-CoA [cytosol] + AMP [cytosol] + H2O2 [cytosol] + NADH [cytosol] + PPi [cytosol] | several | - | SLC27A1 | -
(No10) | 1.4172e-06 prot_P51659 [extracellular] + pmet_HMR_1068 [cytosol] -> 12,13-epoxy-(6Z,9Z)-octadecadienoic acid [cytosol] + acetyl-CoA [cytosol] + AMP [cytosol] + H2O2 [cytosol] + NADH [cytosol] + PPi [cytosol] | several | - | HSD17B4 | -
(No11) | 1.8769e-05 prot_P55084 [extracellular] + pmet_HMR_1068 [cytosol] -> 12,13-epoxy-(6Z,9Z)-octadecadienoic acid [cytosol] + acetyl-CoA [cytosol] + AMP [cytosol] + H2O2 [cytosol] + NADH [cytosol] + PPi [cytosol] | several | - | HADHB | -
(No12) | 1.5288e-07 prot_Q16836 [extracellular] + pmet_HMR_1068 [cytosol] -> 12,13-epoxy-(6Z,9Z)-octadecadienoic acid [cytosol] + acetyl-CoA [cytosol] + AMP [cytosol] + H2O2 [cytosol] + NADH [cytosol] + PPi [cytosol] | several | - | HADH | -
(No13) | 4.6296e-05 prot_Q5K4L6 [extracellular] + pmet_HMR_1068 [cytosol] -> 12,13-epoxy-(6Z,9Z)-octadecadienoic acid [cytosol] + acetyl-CoA [cytosol] + AMP [cytosol] + H2O2 [cytosol] + NADH [cytosol] + PPi [cytosol] | several | - | SLC27A3 | -
(No14) | 4.6296e-05 prot_Q4L235 [extracellular] + pmet_HMR_1068 [cytosol] -> 12,13-epoxy-(6Z,9Z)-octadecadienoic acid [cytosol] + acetyl-CoA [cytosol] + AMP [cytosol] + H2O2 [cytosol] + NADH [cytosol] + PPi [cytosol] | several | - | AASDH | -
(No15) | 12.8601 prot_Q15067 [extracellular] + pmet_HMR_1068 [cytosol] -> 12,13-epoxy-(6Z,9Z)-octadecadienoic acid [cytosol] + acetyl-CoA [cytosol] + AMP [cytosol] + H2O2 [cytosol] + NADH [cytosol] + PPi [cytosol] | several | - | ACOX1 | -
(No16) | 4.6296e-05 prot_Q96CM8 [extracellular] + pmet_HMR_1068 [cytosol] -> 12,13-epoxy-(6Z,9Z)-octadecadienoic acid [cytosol] + acetyl-CoA [cytosol] + AMP [cytosol] + H2O2 [cytosol] + NADH [cytosol] + PPi [cytosol] | several | - | ACSF2 | -
(No17) | 4.6296e-05 prot_Q6P1M0 [extracellular] + pmet_HMR_1068 [cytosol] -> 12,13-epoxy-(6Z,9Z)-octadecadienoic acid [cytosol] + acetyl-CoA [cytosol] + AMP [cytosol] + H2O2 [cytosol] + NADH [cytosol] + PPi [cytosol] | several | - | SLC27A4 | -
(No18) | 1.8769e-05 prot_P42765 [extracellular] + pmet_HMR_1068 [cytosol] -> 12,13-epoxy-(6Z,9Z)-octadecadienoic acid [cytosol] + acetyl-CoA [cytosol] + AMP [cytosol] + H2O2 [cytosol] + NADH [cytosol] + PPi [cytosol] | several | - | ACAA2 | -
(No19) | 4.6296e-05 prot_Q4G176 [extracellular] + pmet_HMR_1068 [cytosol] -> 12,13-epoxy-(6Z,9Z)-octadecadienoic acid [cytosol] + acetyl-CoA [cytosol] + AMP [cytosol] + H2O2 [cytosol] + NADH [cytosol] + PPi [cytosol] | several | - | ACSF3 | -
(No20) | 8.4175e-07 prot_Q8N9L9 [extracellular] + pmet_HMR_1068 [cytosol] -> 12,13-epoxy-(6Z,9Z)-octadecadienoic acid [cytosol] + acetyl-CoA [cytosol] + AMP [cytosol] + H2O2 [cytosol] + NADH [cytosol] + PPi [cytosol] | several | - | ACOT4 | -
(No21) | 4.5612e-06 prot_Q9UHK6 [extracellular] + pmet_HMR_1068 [cytosol] -> 12,13-epoxy-(6Z,9Z)-octadecadienoic acid [cytosol] + acetyl-CoA [cytosol] + AMP [cytosol] + H2O2 [cytosol] + NADH [cytosol] + PPi [cytosol] | several | - | AMACR | -
(No2) | 2.1786e-05 prot_Q16678 [extracellular] + pmet_HMR_0954 [cytosol] -> 14,15-EET [cytosol] + H2O [cytosol] + NADP+ [cytosol] | several | - | CYP1B1 | -
(No3) | 2.1786e-05 prot_P04798 [extracellular] + pmet_HMR_0954 [cytosol] -> 14,15-EET [cytosol] + H2O [cytosol] + NADP+ [cytosol] | several | - | CYP1A1 | -
(No4) | 2.1786e-05 prot_Q7Z449 [extracellular] + pmet_HMR_0954 [cytosol] -> 14,15-EET [cytosol] + H2O [cytosol] + NADP+ [cytosol] | several | - | CYP2U1 | -
(No5) | 2.1786e-05 prot_Q96SQ9 [extracellular] + pmet_HMR_0954 [cytosol] -> 14,15-EET [cytosol] + H2O [cytosol] + NADP+ [cytosol] | several | - | CYP2S1 | -
(arm) | arachidonate + FADH2 + O2 -> pmet_HMR_0955 | cytosol | - | CYP2E1 or CYP1B1 or CYP1A1 or CYP2U1 or CYP2S1 or CYP3A7-CYP3A51P | -
(No1) | 1.7147e-05 prot_P05181 [extracellular] + pmet_HMR_0955 [cytosol] -> 14,15-EET [cytosol] + FAD [cytosol] + H2O [cytosol] | several | - | CYP2E1 | -
(No2) | 2.2694e-06 prot_Q16678 [extracellular] + pmet_HMR_0955 [cytosol] -> 14,15-EET [cytosol] + FAD [cytosol] + H2O [cytosol] | several | - | CYP1B1 | -
(No3) | 2.2694e-06 prot_P04798 [extracellular] + pmet_HMR_0955 [cytosol] -> 14,15-EET [cytosol] + FAD [cytosol] + H2O [cytosol] | several | - | CYP1A1 | -
(No4) | 2.2694e-06 prot_Q7Z449 [extracellular] + pmet_HMR_0955 [cytosol] -> 14,15-EET [cytosol] + FAD [cytosol] + H2O [cytosol] | several | - | CYP2U1 | -
(No5) | 2.2694e-06 prot_Q96SQ9 [extracellular] + pmet_HMR_0955 [cytosol] -> 14,15-EET [cytosol] + FAD [cytosol] + H2O [cytosol] | several | - | CYP2S1 | -
(arm) | arachidonate + FADH2 + O2 -> pmet_HMR_0956 | endoplasmic reticulum | - | CYP2E1 or CYP1B1 or CYP1A1 or CYP2U1 or CYP2S1 or CYP3A7-CYP3A51P | -
(No1) | 1.7147e-05 prot_P05181 [extracellular] + pmet_HMR_0956 [endoplasmic reticulum] -> 14,15-EET [endoplasmic reticulum] + FAD [endoplasmic reticulum] + H2O [endoplasmic reticulum] | several | - | CYP2E1 | -
(No2) | 2.2694e-06 prot_Q16678 [extracellular] + pmet_HMR_0956 [endoplasmic reticulum] -> 14,15-EET [endoplasmic reticulum] + FAD [endoplasmic reticulum] + H2O [endoplasmic reticulum] | several | - | CYP1B1 | -
(No3) | 2.2694e-06 prot_P04798 [extracellular] + pmet_HMR_0956 [endoplasmic reticulum] -> 14,15-EET [endoplasmic reticulum] + FAD [endoplasmic reticulum] + H2O [endoplasmic reticulum] | several | - | CYP1A1 | -
(No4) | 2.2694e-06 prot_Q7Z449 [extracellular] + pmet_HMR_0956 [endoplasmic reticulum] -> 14,15-EET [endoplasmic reticulum] + FAD [endoplasmic reticulum] + H2O [endoplasmic reticulum] | several | - | CYP2U1 | -
(No5) | 2.2694e-06 prot_Q96SQ9 [extracellular] + pmet_HMR_0956 [endoplasmic reticulum] -> 14,15-EET [endoplasmic reticulum] + FAD [endoplasmic reticulum] + H2O [endoplasmic reticulum] | several | - | CYP2S1 | -
(No1) | arachidonate [cytosol] + O2 [cytosol] + 0.034722 prot_P09917 [extracellular] -> 5(S)-HPETE [cytosol] | several | - | ALOX5 | -
(No1) | 5(S)-HPETE [cytosol] + 0.034722 prot_P09917 [extracellular] -> H2O [cytosol] + leukotriene A4 [cytosol] | several | - | ALOX5 | -
(arm) | 5(S)-HPETE + 2 GSH -> pmet_HMR_0960 | cytosol | - | GPX7 or PRDX6 or GPX8 or GPX4 or GPX2 or GPX3 or GPX1 | -
(No1) | 1.3607e-06 prot_Q96SL4 [extracellular] + pmet_HMR_0960 [cytosol] -> 5(S)-HETE [cytosol] + GSSG [cytosol] + H2O [cytosol] | several | - | GPX7 | -
(No1) | 5(S)-HETE [cytosol] + 2 H+ [cytosol] + O2 [cytosol] + 0.034722 prot_P09917 [extracellular] -> 5,15-DiHETE [cytosol] + H2O [cytosol] | several | - | ALOX5 | -
(arm) | 5(S)-HETE + NADP+ -> pmet_HMR_0973 | cytosol | - | DHRS4 or CBR1 or CBR3 | -
(No1) | 1.1431e-06 prot_Q9BTZ2 [extracellular] + pmet_HMR_0973 [cytosol] -> 5-oxo-ETE [cytosol] + H+ [cytosol] + NADPH [cytosol] | several | - | DHRS4 | -
(reversible) (arm) | 5-oxo-ETE + H+ + NADPH -> pmet_HMR_0973_REV | cytosol | - | DHRS4 or CBR1 or CBR3 | -
(reversible) (No1) | 1.5518e-06 prot_Q9BTZ2 [extracellular] + pmet_HMR_0973_REV [cytosol] -> 5(S)-HETE [cytosol] + NADP+ [cytosol] | several | - | DHRS4 | -
(reversible) (No2) | 1.5518e-06 prot_P16152 [extracellular] + pmet_HMR_0973_REV [cytosol] -> 5(S)-HETE [cytosol] + NADP+ [cytosol] | several | - | CBR1 | -
(reversible) (No3) | 1.5518e-06 prot_O75828 [extracellular] + pmet_HMR_0973_REV [cytosol] -> 5(S)-HETE [cytosol] + NADP+ [cytosol] | several | - | CBR3 | -
(No2) | 1.1431e-06 prot_P16152 [extracellular] + pmet_HMR_0973 [cytosol] -> 5-oxo-ETE [cytosol] + H+ [cytosol] + NADPH [cytosol] | several | - | CBR1 | -
(No3) | 1.1431e-06 prot_O75828 [extracellular] + pmet_HMR_0973 [cytosol] -> 5-oxo-ETE [cytosol] + H+ [cytosol] + NADPH [cytosol] | several | - | CBR3 | -
(No2) | 1.3275e-08 prot_P30041 [extracellular] + pmet_HMR_0960 [cytosol] -> 5(S)-HETE [cytosol] + GSSG [cytosol] + H2O [cytosol] | several | - | PRDX6 | -
(No3) | 1.3607e-06 prot_Q8TED1 [extracellular] + pmet_HMR_0960 [cytosol] -> 5(S)-HETE [cytosol] + GSSG [cytosol] + H2O [cytosol] | several | - | GPX8 | -
(No4) | 3.0525e-06 prot_P36969 [extracellular] + pmet_HMR_0960 [cytosol] -> 5(S)-HETE [cytosol] + GSSG [cytosol] + H2O [cytosol] | several | - | GPX4 | -
(No5) | 1.3607e-06 prot_P18283 [extracellular] + pmet_HMR_0960 [cytosol] -> 5(S)-HETE [cytosol] + GSSG [cytosol] + H2O [cytosol] | several | - | GPX2 | -
(No6) | 1.3607e-06 prot_P22352 [extracellular] + pmet_HMR_0960 [cytosol] -> 5(S)-HETE [cytosol] + GSSG [cytosol] + H2O [cytosol] | several | - | GPX3 | -
(No7) | 1.3607e-06 prot_P07203 [extracellular] + pmet_HMR_0960 [cytosol] -> 5(S)-HETE [cytosol] + GSSG [cytosol] + H2O [cytosol] | several | - | GPX1 | -
(arm) | 5(S)-HPETE + 2 GSH -> pmet_HMR_0963 | mitochondria | - | GPX7 or PRDX6 or GPX8 or GPX4 or GPX2 or GPX3 or GPX1 | -
(No1) | 1.3607e-06 prot_Q96SL4 [extracellular] + pmet_HMR_0963 [mitochondria] -> 5(S)-HETE [mitochondria] + GSSG [mitochondria] + H2O [mitochondria] | several | - | GPX7 | -
Carbonyl Reductase (NADPH) (No1) | 5(S)-HETE [mitochondria] + NADP+ [mitochondria] + 1.1431e-06 prot_Q9BTZ2 [extracellular] -> H+ [mitochondria] + NADPH [mitochondria] + 5-oxo-ETE [mitochondria] | several | - | DHRS4 | -
Arachidonate 12-Lipoxygenase | O2 + 2 5-oxo-ETE -> 2 5-oxo-12-HETE | mitochondria | 1.13.11.31 | - | -
Carbonyl Reductase (NADPH) (reversible) (No1) | H+ [mitochondria] + NADPH [mitochondria] + 5-oxo-12-HETE [mitochondria] + 1.5518e-06 prot_Q9BTZ2 [extracellular] -> leukotriene B4 [mitochondria] + NADP+ [mitochondria] | several | - | DHRS4 | -
Carbonyl Reductase (NADPH) (No1) | leukotriene B4 [mitochondria] + NADP+ [mitochondria] + 1.1431e-06 prot_Q9BTZ2 [extracellular] -> H+ [mitochondria] + NADPH [mitochondria] + 5-oxo-12-HETE [mitochondria] | several | - | DHRS4 | -
Carbonyl Reductase (NADPH) (reversible) (No1) | H+ [mitochondria] + NADPH [mitochondria] + 5-oxo-ETE [mitochondria] + 1.5518e-06 prot_Q9BTZ2 [extracellular] -> 5(S)-HETE [mitochondria] + NADP+ [mitochondria] | several | - | DHRS4 | -
(No2) | 1.3275e-08 prot_P30041 [extracellular] + pmet_HMR_0963 [mitochondria] -> 5(S)-HETE [mitochondria] + GSSG [mitochondria] + H2O [mitochondria] | several | - | PRDX6 | -
(No3) | 1.3607e-06 prot_Q8TED1 [extracellular] + pmet_HMR_0963 [mitochondria] -> 5(S)-HETE [mitochondria] + GSSG [mitochondria] + H2O [mitochondria] | several | - | GPX8 | -
(No4) | 3.0525e-06 prot_P36969 [extracellular] + pmet_HMR_0963 [mitochondria] -> 5(S)-HETE [mitochondria] + GSSG [mitochondria] + H2O [mitochondria] | several | - | GPX4 | -
(No5) | 1.3607e-06 prot_P18283 [extracellular] + pmet_HMR_0963 [mitochondria] -> 5(S)-HETE [mitochondria] + GSSG [mitochondria] + H2O [mitochondria] | several | - | GPX2 | -
(No6) | 1.3607e-06 prot_P22352 [extracellular] + pmet_HMR_0963 [mitochondria] -> 5(S)-HETE [mitochondria] + GSSG [mitochondria] + H2O [mitochondria] | several | - | GPX3 | -
(No7) | 1.3607e-06 prot_P07203 [extracellular] + pmet_HMR_0963 [mitochondria] -> 5(S)-HETE [mitochondria] + GSSG [mitochondria] + H2O [mitochondria] | several | - | GPX1 | -
(arm) | arachidonate + H+ + NADPH + O2 -> pmet_HMR_0995 | cytosol | - | PTGS2 or PTGS1 | -
(No1) | 5.2659e-08 prot_P35354 [extracellular] + pmet_HMR_0995 [cytosol] -> 15(R)-HETE [cytosol] + H2O [cytosol] + NADP+ [cytosol] | several | - | PTGS2 | -
(No1) | 15(R)-HETE [cytosol] + O2 [cytosol] + 0.034722 prot_P09917 [extracellular] -> (5S,6S)-epoxy-(15R)-hydroxy-ETE [cytosol] + H2O [cytosol] | several | - | ALOX5 | -
(No1) | (5S,6S)-epoxy-(15R)-hydroxy-ETE [cytosol] + H2O [cytosol] + 0.00020745 prot_P07099 [extracellular] -> 15-epi-lipoxin A4 [cytosol] | several | - | EPHX1 | -
(reversible) (No1) | 15-epi-lipoxin A4 [cytosol] + 0.00020745 prot_P07099 [extracellular] -> (5S,6S)-epoxy-(15R)-hydroxy-ETE [cytosol] + H2O [cytosol] | several | - | EPHX1 | -
(No1) | (5S,6S)-epoxy-(15R)-hydroxy-ETE [cytosol] + H2O [cytosol] + 0.00020745 prot_P07099 [extracellular] -> 15-epi-lipoxin B4 [cytosol] | several | - | EPHX1 | -
(reversible) (No1) | 15-epi-lipoxin B4 [cytosol] + 0.00020745 prot_P07099 [extracellular] -> (5S,6S)-epoxy-(15R)-hydroxy-ETE [cytosol] + H2O [cytosol] | several | - | EPHX1 | -
(No2) | 5.2659e-08 prot_P23219 [extracellular] + pmet_HMR_0995 [cytosol] -> 15(R)-HETE [cytosol] + H2O [cytosol] + NADP+ [cytosol] | several | - | PTGS1 | -
(arm) | arachidonate + H+ + NADPH + O2 -> pmet_HMR_0997 | endoplasmic reticulum | - | PTGS2 or PTGS1 | -
(No1) | 5.2659e-08 prot_P35354 [extracellular] + pmet_HMR_0997 [endoplasmic reticulum] -> 15(R)-HETE [endoplasmic reticulum] + H2O [endoplasmic reticulum] + NADP+ [endoplasmic reticulum] | several | - | PTGS2 | -
(No1) | 15(R)-HETE [endoplasmic reticulum] + O2 [endoplasmic reticulum] + 0.034722 prot_P09917 [extracellular] -> (5S,6S)-epoxy-(15R)-hydroxy-ETE [endoplasmic reticulum] + H2O [endoplasmic reticulum] | several | - | ALOX5 | -
(No1) | (5S,6S)-epoxy-(15R)-hydroxy-ETE [endoplasmic reticulum] + H2O [endoplasmic reticulum] + 0.00020745 prot_P07099 [extracellular] -> 15-epi-lipoxin A4 [endoplasmic reticulum] | several | - | EPHX1 | -
(reversible) (No1) | 15-epi-lipoxin A4 [endoplasmic reticulum] + 0.00020745 prot_P07099 [extracellular] -> (5S,6S)-epoxy-(15R)-hydroxy-ETE [endoplasmic reticulum] + H2O [endoplasmic reticulum] | several | - | EPHX1 | -
(No1) | (5S,6S)-epoxy-(15R)-hydroxy-ETE [endoplasmic reticulum] + H2O [endoplasmic reticulum] + 0.00020745 prot_P07099 [extracellular] -> 15-epi-lipoxin B4 [endoplasmic reticulum] | several | - | EPHX1 | -
(reversible) (No1) | 15-epi-lipoxin B4 [endoplasmic reticulum] + 0.00020745 prot_P07099 [extracellular] -> (5S,6S)-epoxy-(15R)-hydroxy-ETE [endoplasmic reticulum] + H2O [endoplasmic reticulum] | several | - | EPHX1 | -
(No2) | 5.2659e-08 prot_P23219 [extracellular] + pmet_HMR_0997 [endoplasmic reticulum] -> 15(R)-HETE [endoplasmic reticulum] + H2O [endoplasmic reticulum] + NADP+ [endoplasmic reticulum] | several | - | PTGS1 | -
(arm) | arachidonyl-CoA + H2O -> pmet_HMR_3015 | peroxisome | - | ACOT7 or ACOT2 or PPT1 or ACOT4 or PPT2 or EGFL8 | -
(No1) | 8.4175e-07 prot_O00154 [extracellular] + pmet_HMR_3015 [peroxisome] -> arachidonate [peroxisome] + CoA [peroxisome] + H+ [peroxisome] | several | - | ACOT7 | -
(arm) | arachidonate + H+ + NADPH + O2 -> pmet_HMR_0996 | peroxisome | - | PTGS2 or PTGS1 | -
(No1) | 5.2659e-08 prot_P35354 [extracellular] + pmet_HMR_0996 [peroxisome] -> 15(R)-HETE [peroxisome] + H2O [peroxisome] + NADP+ [peroxisome] | several | - | PTGS2 | -
(No1) | 15(R)-HETE [peroxisome] + O2 [peroxisome] + 0.034722 prot_P09917 [extracellular] -> (5S,6S)-epoxy-(15R)-hydroxy-ETE [peroxisome] + H2O [peroxisome] | several | - | ALOX5 | -
(No1) | (5S,6S)-epoxy-(15R)-hydroxy-ETE [peroxisome] + H2O [peroxisome] + 0.00020745 prot_P07099 [extracellular] -> 15-epi-lipoxin A4 [peroxisome] | several | - | EPHX1 | -
(reversible) (No1) | 15-epi-lipoxin A4 [peroxisome] + 0.00020745 prot_P07099 [extracellular] -> (5S,6S)-epoxy-(15R)-hydroxy-ETE [peroxisome] + H2O [peroxisome] | several | - | EPHX1 | -
(No1) | (5S,6S)-epoxy-(15R)-hydroxy-ETE [peroxisome] + H2O [peroxisome] + 0.00020745 prot_P07099 [extracellular] -> 15-epi-lipoxin B4 [peroxisome] | several | - | EPHX1 | -
(reversible) (No1) | 15-epi-lipoxin B4 [peroxisome] + 0.00020745 prot_P07099 [extracellular] -> (5S,6S)-epoxy-(15R)-hydroxy-ETE [peroxisome] + H2O [peroxisome] | several | - | EPHX1 | -
(No2) | 5.2659e-08 prot_P23219 [extracellular] + pmet_HMR_0996 [peroxisome] -> 15(R)-HETE [peroxisome] + H2O [peroxisome] + NADP+ [peroxisome] | several | - | PTGS1 | -

Subsystem: Arachidonic acid metabolism